De Novo Triacylglycerol Biosynthesis TG(21:0/i-14:0/i-22:0) (SMP0102401, PW103441)

Organism: Mus musculus
Category: Metabolic

Summary:
A triglyceride (TG, triacylglycerol, TAG, or triacylglyceride) is an ester derived from glycerol and three fatty acids. Triglycerides are the main constituents of body fat in humans and other animals, as well as vegetable fat. They are also present in the blood to enable the bidirectional transference of adipose fat and blood glucose from the liver, and are a major component of human skin oils (Wikipedia). De novo biosynthesis of triglycerides is also known as the phosphatidic acid pathway, and it is mainly associated with the liver and adipose tissue. All membrane-localized enzymes are coloured dark green in the image. First, dihydroxyacetone phosphate (or glycerone phosphate) from glycolysis is used by the cytosolic enzyme glycerol-3-phosphate dehydrogenase [NAD(+)] to synthesize sn-glycerol 3-phosphate. Second, the mitochondrial outer membrane enzyme glycerol-3-phosphate acyltransferase esterifies an acyl-group to the sn-1 position of sn-glycerol 3-phosphate to form 1-acyl-sn-glycerol 3-phosphate (lysophosphatidic acid or LPA). The next three steps are localized to the endoplasmic reticulum membrane. The enzyme 1-acyl-sn-glycerol-3-phosphate acyltransferase converts LPA into phosphatidic acid (1,2-diacyl-sn-glycerol 3-phosphate) by esterifying an acyl-group to the sn-2 position of the glycerol backbone. Next, magnesium-dependent phosphatidate phosphatase catalyzes the conversion of phosphatidic acid into diacylglycerol. Last, the enzyme diacylglycerol O-acyltransferase synthesizes triacylglycerol from diacylglycerol and a fatty acyl-CoA.

Reactions and transport:
1. NADH + Dihydroxyacetone phosphate + Hydrogen Ion => NAD + Glycerol 3-phosphate; catalysed by Glycerol-3-phosphate dehydrogenase [NAD(+)], cytoplasmic (Gpd1)
2. Heneicosanoyl-CoA + Glycerol 3-phosphate => Coenzyme A + LPA(21:0/0:0); catalysed by Glycerol-3-phosphate acyltransferase 1, mitochondrial (Gpam)
3. Transport: LPA(21:0/0:0) [Mitochondrial Outer Membrane] => LPA(21:0/0:0) [Endoplasmic Reticulum Membrane]
4. LPA(21:0/0:0) + Isotetradecanoyl-CoA => Coenzyme A + PA(21:0/i-14:0); catalysed by 1-acyl-sn-glycerol-3-phosphate acyltransferase beta (Agpat2)
5. Water + PA(21:0/i-14:0) => DG(21:0/i-14:0/0:0) + Phosphate; catalysed by Phosphatidate phosphatase LPIN1 (Lpin1)
6. Isodocosanoyl-CoA + DG(21:0/i-14:0/0:0) => Coenzyme A + TG(21:0/i-14:0/i-22:0); catalysed by Diacylglycerol O-acyltransferase 1 (Dgat1)

Linked pathways:
Glycolysis via Dihydroxyacetone phosphate

Proteins:
Diacylglycerol O-acyltransferase 1 (Dgat1, Q9Z2A7); Glycerol-3-phosphate acyltransferase 1, mitochondrial (Gpam, Q61586); Phosphatidate phosphatase LPIN1 (Lpin1, Q91ZP3); 1-acyl-sn-glycerol-3-phosphate acyltransferase beta (Agpat2, Q8K3K7); Glycerol-3-phosphate dehydrogenase [NAD(+)], cytoplasmic (Gpd1, P13707)

Metabolites:
Coenzyme A; DG(21:0/i-14:0/0:0); Dihydroxyacetone phosphate; Glycerol 3-phosphate; Heneicosanoyl-CoA; Hydrogen Ion; Isodocosanoyl-CoA; Isotetradecanoyl-CoA; LPA(21:0/0:0); NAD; NADH; PA(21:0/i-14:0); Phosphate; TG(21:0/i-14:0/i-22:0); Water